Glycosphingolipid biosynthesis-globo series in Homo sapiens
Subsystem of Generic genome-scale metabolic model of Homo sapiens (WalhoutLab/eFPA), a genome-scale metabolic model of Homo sapiens. It holds 11 reactions and 15 genes.

1. Globotriaosylceramide 3-Beta-N-Acetylgalactosaminyltransferase (HMR_0806), EC 2.4.1.79
   globotriaosylceramide + UDP-N-acetyl-D-galactosamine -> globoside + H+ + UDP  (lysosome)
   Genes: B3GALNT1

2. HMR_0801, EC 2.4.1.228
   LacCer pool + UDP-galactose -> globotriaosylceramide + H+ + UDP  (cytosol)
   Genes: A4GALT

3. Alpha-Galactosidase (HMR_0803), EC 3.2.1.22
   globotriaosylceramide + H2O -> galactose + LacCer pool  (cytosol)
   Genes: GLA

4. Globotriaosylceramide 3-Beta-N-Acetylgalactosaminyltransferase (HMR_0805), EC 2.4.1.79
   globotriaosylceramide + UDP-N-acetyl-D-galactosamine -> globoside + H+ + UDP  (cytosol)
   Genes: B3GALNT1

5. Beta-N-Acetylhexosaminidase (HMR_0807), EC 3.2.1.52
   globoside + H2O -> globotriaosylceramide + N-acetylgalactosamine  (cytosol)
   Genes: HEXB or HEXD or HEXA

6. HMR 0809 (HMR_0809), EC 2.4.1.-
   globoside + UDP-galactose -> galactosylgloboside + H+ + UDP  (cytosol)
   Genes: B3GALT5

7. Beta-Galactoside Alpha-2, 3-Sialyltransferase (HMR_0812), EC 2.4.99.4
   CMP-N-acetylneuraminate + galactosylgloboside -> CMP + monosialylgalactosylgloboside  (cytosol)
   Genes: ST3GAL1 or ST3GAL4 or ST3GAL2

8. Alpha-N-Acetylneuraminate Alpha-2, 8-Sialyltransferase (HMR_0814), EC 2.4.99.8
   monosialylgalactosylgloboside + UDP-N-acetyl-D-galactosamine -> H+ + UDP + V3(NeuAc)2-Gb5Cer  (cytosol)
   Genes: ST8SIA1

9. HMR_0813, EC 2.4.1.69
   galactosylgloboside + GDP-L-fucose -> GDP + globo-H + H+  (cytosol)
   Genes: FUT1 or FUT2

10. Globoside Alpha-N-Acetylgalactosaminyltransferase (HMR_0810), EC 2.4.1.88
   globoside + UDP-N-acetyl-D-galactosamine -> H+ + IV3GalNAca-Gb4Cer + UDP  (cytosol)
   Genes: GBGT1

11. Alpha-N-Acetylgalactosaminidase (HMR_0811), EC 3.2.1.49
   H2O + IV3GalNAca-Gb4Cer -> globoside + N-acetylgalactosamine  (cytosol)
   Genes: NAGA